Phenylobacterium-zucineum (paromita98/RECONSTRUCTION-OF-GENOME-SCALE-METABOLIC-MODEL): sulfate activation for sulfonation
Organism: Phenylobacterium zucineum
4 reactions and 2 genes.

reaction | equation | compartment | EC | gene rule | PMID
rxn00379_c0: ATP:sulfate adenylyltransferase | ATP + Sulfate ⇌ PPi + APS | cytosol | 2.7.7.4 | NC_011144_1_2565279_2566178 and NC_011144_1_2566181_2568061 | -
rxn00361_c0: ATP:adenylylsulfate 3'-phosphotransferase | ATP + APS → H+ + ADP + 3-phosphoadenylylsulfate | cytosol | 2.7.1.25 | NC_011144_1_2566181_2568061 | -
rxn03373_c0: ATP:selenate adenylyltransferase | ATP + Selenate → H+ + PPi + Adenylylselenate | cytosol | 2.7.7.4 | NC_011144_1_2565279_2566178 and NC_011144_1_2566181_2568061 | -
rxn03372_c0: ATP:adenylylsulfate 3'-phosphotransferase | ATP + Adenylylselenate → H+ + ADP + 3'-Phosphoadenylylselenate | cytosol | 2.7.1.25 | NC_011144_1_2566181_2568061 | -

Genes: NC_011144_1_2566181_2568061, NC_011144_1_2565279_2566178